One subsystem of AGORA 1.03 Dialister invisus DSM 15470, a genome-scale metabolic model of Dialister invisus DSM 15470: 13 reactions and 6 genes.

1. 1-deoxy-D-xylulose 5-phosphate synthase, EC 2.2.1.7
   Glyceraldehyde 3-phosphate + proton + pyruvate → carbon dioxide + 1-deoxy-D-xylulose 5-phosphate  (cytosol)

2. 1-deoxy-D-xylulose reductoisomerase, reversible
   1-deoxy-D-xylulose 5-phosphate + proton + Nicotinamide adenine dinucleotide phosphate - reduced ⇌ 2-C-methyl-D-erythritol 4-phosphate + Nicotinamide adenine dinucleotide phosphate  (cytosol)
   Genes: g.2571.peg.1213

3. 2-C-methyl-D-erythritol 4-phosphate cytidylyltransferase, EC 2.7.7.60
   2-C-methyl-D-erythritol 4-phosphate + CTP + proton → 4-(cytidine 5-diphospho)-2-C-methyl-D-erythritol + Diphosphate  (cytosol)

4. 4-(cytidine 5-diphospho)-2-C-methyl-D-erythritol kinase, EC 2.7.1.148
   4-(cytidine 5-diphospho)-2-C-methyl-D-erythritol + ATP → 2-phospho-4-(cytidine 5-diphospho)-2-C-methyl-D-erythritol + ADP + proton  (cytosol)
   Genes: g.2571.peg.273

5. 2-C-methyl-D-erythritol 2,4-cyclodiphosphate synthase, EC 4.6.1.12
   2-phospho-4-(cytidine 5-diphospho)-2-C-methyl-D-erythritol → 2-C-methyl-D-erythritol 2,4-cyclodiphosphate + CMP  (cytosol)
   Genes: g.2571.peg.60

6. 2C-methyl-D-erythritol 2,4 cyclodiphosphate dehydratase
   2-C-methyl-D-erythritol 2,4-cyclodiphosphate + Nicotinamide adenine dinucleotide - reduced → 1-hydroxy-2-methyl-2-(E)-butenyl 4-diphosphate + Water + Nicotinamide adenine dinucleotide  (cytosol)
   Genes: g.2571.peg.1438

7. 1-hydroxy-2-methyl-2-(E)-butenyl 4-diphosphate reductase (dmpp), EC 1.17.1.2
   1-hydroxy-2-methyl-2-(E)-butenyl 4-diphosphate + proton + Nicotinamide adenine dinucleotide - reduced → Dimethylallyl diphosphate + Water + Nicotinamide adenine dinucleotide  (cytosol)
   Genes: g.2571.peg.1078

8. 4-hydroxy-3-methylbut-2-enyl diphosphate reductase (NADP), reversible
   1-hydroxy-2-methyl-2-(E)-butenyl 4-diphosphate + proton + Nicotinamide adenine dinucleotide phosphate - reduced ⇌ Dimethylallyl diphosphate + Water + Nicotinamide adenine dinucleotide phosphate  (cytosol)
   Genes: g.2571.peg.1078

9. 1-hydroxy-2-methyl-2-(E)-butenyl 4-diphosphate reductase (ipdp), EC 1.17.1.2
   1-hydroxy-2-methyl-2-(E)-butenyl 4-diphosphate + proton + Nicotinamide adenine dinucleotide - reduced → Water + Isopentenyl diphosphate + Nicotinamide adenine dinucleotide  (cytosol)
   Genes: g.2571.peg.1078

10. geranylgeranyltranstransferase, EC 2.5.1.81
   2-trans,6-trans,10-trans-geranylgeranyl diphosphate(3-) + Isopentenyl diphosphate → all-trans-Pentaprenyl diphosphate + Diphosphate  (cytosol)
   Genes: g.2571.peg.1271

11. trans-pentaprenyltranstransferase, EC 2.5.1.-
   Isopentenyl diphosphate + all-trans-Pentaprenyl diphosphate → all-trans-Hexaprenyl diphosphate + Diphosphate  (cytosol)
   Genes: g.2571.peg.1271

12. trans-hexaprenyltranstransferase, EC 2.5.1.-
   all-trans-Hexaprenyl diphosphate + Isopentenyl diphosphate → all-trans-Heptaprenyl diphosphate + Diphosphate  (cytosol)
   Genes: unknown gene and g.2571.peg.1271

13. isopentenyl-diphosphateNAD(P)+ oxidoreductase
   1-hydroxy-2-methyl-2-(E)-butenyl 4-diphosphate + proton + Nicotinamide adenine dinucleotide phosphate - reduced → Water + Isopentenyl diphosphate + Nicotinamide adenine dinucleotide phosphate  (cytosol)
   Genes: g.2571.peg.1078

Subsystem: Terpenoid backbone biosynthesis